Arginine and proline metabolism in Staphylococcus aureus M1229
Subsystem of AGORA2 Staphylococcus aureus M1229, a genome-scale metabolic model of Staphylococcus aureus M1229, version 2.01. It holds 24 reactions and 25 genes.

1. 5-deoxyadenosine nuclosidase (5DOAN)
   5-Deoxyadenosine + H2O → 5-deoxyribose + Adenine  (cytosol)

2. acetylornithine transaminase (ACOTA), EC 2.6.1.11
   N(2)-acetyl-L-ornithine + 2-Oxoglutarate ⇌ 2-acetamido-5-oxopentanoate + L-glutamate  (cytosol)
   Genes: 1158478.3.1980_7.peg

3. ornithine transacetylase (ORNTAC), EC 2.3.1.35
   N(2)-acetyl-L-ornithine + L-glutamate ⇌ N-acetyl-L-glutamate(2-) + Ornithine  (cytosol)
   Genes: 1158478.3.1124_17.peg

4. acetylglutamate kinase (ACGK), EC 2.7.2.8
   N-acetyl-L-glutamate(2-) + ATP → N-acetyl-L-gamma-glutamyl phosphate(3-) + ADP  (cytosol)
   Genes: 1158478.3.1979_19_1.peg

5. ornithine transaminase (ORNTA), EC 2.6.1.13
   2-Oxoglutarate + Ornithine → L-Glutamate 5-semialdehyde + L-glutamate  (cytosol)
   Genes: U7A_RS13890

6. Adenosylmethionine Decarboxylase (ADMDC), EC 4.1.1.50
   S-Adenosyl-L-methionine + H+ → S-Adenosylmethioninamine + CO2  (cytosol)

7. allophanate hydrolase (ALPHNH), EC 3.5.1.54
   Allophanate + H2O + 3 H+ → 2 CO2 + 2 Ammonium  (cytosol)
   Genes: (U7A_RS07440 or U7A_RS16425) and (U7A_RS07435 or U7A_RS16430)

8. amidase (AMID), EC 3.5.1.4
   4-Guanidinobutanamide + H2O → 4-Guanidinobutanoate + Ammonium  (cytosol)
   Genes: U7A_RS09670

9. amidase (AMID2), EC 3.5.1.4
   H2O + 2-Phenylacetamide → Ammonium + phenylacetate  (cytosol)
   Genes: U7A_RS09670

10. amidase (AMID4), EC 3.5.1.4
   Acetamide + H2O → Acetate + Ammonium  (cytosol)
   Genes: U7A_RS09670

11. amidase (AMID5), EC 3.5.1.4
   Acrylamide + H2O → acrylate + Ammonium  (cytosol)
   Genes: U7A_RS09670

12. Arginine deiminase (ARGDA), EC 3.5.3.6
   L-arginine + H2O → L-citrulline + Ammonium  (cytosol)
   Genes: U7A_RS12645

13. arginine decarboxylase (ARGDC), EC 4.1.1.19
   L-arginine + H+ → agmatinium(2+) + CO2  (cytosol)
   Genes: U7A_RS15230

14. agmatinase (AGMT), EC 3.5.3.11
   agmatinium(2+) + H2O → Putrescine + Urea  (cytosol)

15. urease (UREA), EC 3.5.1.5
   H2O + 2 H+ + Urea → CO2 + 2 Ammonium  (cytosol)
   Genes: (U7A_RS10945 and U7A_RS10940 and U7A_RS10935) or (U7A_RS10950 and U7A_RS10960 and U7A_RS10955 and U7A_RS10965)

16. Carbamate kinase (CBMKr), EC 2.7.2.2
   ATP + CO2 + Ammonium ⇌ ADP + Carbamoyl phosphate + 2 H+  (cytosol)
   Genes: U7A_RS05270 or U7A_RS12630

17. L-Erythro-4-Hydroxyglutamate:2-Oxoglutarate Aminotransferase (EHGLAT), EC 2.6.1.1
   2-Oxoglutarate + erythro-4-hydroxy-L-glutamate(1-) → 4-hydroxy-2-oxoglutarate(2-) + L-glutamate  (cytosol)
   Genes: U7A_RS09295

18. methylthioadenosine nucleosidase (MTAN), EC 3.2.2.16
   5-Methylthioadenosine + H2O → 5-Methylthio-D-ribose + Adenine  (cytosol)
   Genes: U7A_RS07385 and U7A_RS07385

19. Nitric Oxide Synthase (Intermediate Forming) (NOS1), EC 1.14.13.39
   L-arginine + H+ + NADPH + O2 → H2O + NADP+ + N-(omega)-Hydroxyarginine  (cytosol)
   Genes: U7A_RS09190

20. N-(omega)-Hydroxyarginine,NADPH:oxygen oxidoreductase (nitric-oxide-forming) (NWHARGOX), EC 1.14.13.165
   NADPH + 2 N-(omega)-Hydroxyarginine + 2 O2 → 2 L-citrulline + 2 H2O + H+ + NADP+ + 2 Nitric oxide  (cytosol)
   Genes: U7A_RS09190

21. L-ProlineNADP+ 5-oxidoreductase (P5CRyr), EC 1.5.1.2
   NADP+ + L-proline ⇌ 1-Pyrroline-5-carboxylate + 2 H+ + NADPH  (cytosol)
   Genes: U7A_RS06920

22. L-ProlineNAD+ 5-Oxidoreductase (PRO1x), EC 1.5.1.2, 1.5.99.8
   NAD+ + L-proline → 1-Pyrroline-5-carboxylate + 2 H+ + NADH  (cytosol)
   Genes: U7A_RS06920

23. Proline Dehydrogenase (PROD2), EC 1.5.-.-, 1.5.99.8
   FAD + L-proline → 1-Pyrroline-5-carboxylate + FADH2 + H+  (cytosol)
   Genes: U7A_RS08185

24. Proline dehydrogenase (trans-4-Hydroxy-L-proline) (PROD3), EC 1.5.99.8
   trans-4-hydroxy-L-proline + FAD ⇌ L-1-Pyrroline-3-hydroxy-5-carboxylate + FADH2 + H+  (cytosol)
   Genes: U7A_RS08185